Starch and sucrose metabolism in Pseudomonas aeruginosa PAO1
Subsystem of iMO1086 (pauljensen/metdraw), a genome-scale metabolic model of Pseudomonas aeruginosa PAO1. It holds 3 reactions and 2 genes.

reaction | equation | compartment | EC | gene rule | PMID
RR03500: S-Adenosyl-L-methionine carboxy-lyase | S-Adenosyl-L-methionine + H+ <=> S-Adenosylmethioninamine + CO2 | cytoplasm | - | speD | -
IR03226: 2-C-Methyl-D-erythritol 2,4-cyclodiphosphate + 2 H+ >=<1-Hydroxy-2-methyl-2-butenyl 4-diphosphate + H2O | 2-C-Methyl-D-erythritol 2,4-cyclodiphosphate + H+ => H2O + 1-Hydroxy-2-methyl-2-butenyl 4-diphosphate | cytoplasm | - | gcpE | -
IR09743: Beta-alanine reversible transport via proton symport | H+ [extracellular] + beta-Alanine [extracellular] => beta-Alanine [cytoplasm] + H+ [cytoplasm] | several | - | - | -

Genes: speD, gcpE